A KEGG organism pathway
Organism: Rhizosphaericola mali (Prokaryotes > Bacteria > Bacteroidota > Rhizosphaericola)
Projected from a reference pathway through KEGG orthologs, so not all of it need apply to this organism.

## Reactions
2-Hydroxy-6-ketononatrienedioate => 2-Hydroxy-2,4-pentadienoate. 2-Hydroxy-6-ketononatrienedioate + H2O <=> 2-Hydroxy-2,4-pentadienoate + Fumarate (R06789, EC 3.7.1.14). Catalysed by 2-hydroxy-6-oxonona-2,4-dienedioate hydrolase: E0W69_015415.
Succinate + 2-Hydroxy-2,4-pentadienoate => 2-Hydroxy-6-oxonona-2,4-diene-1,9-dioate. 2-Hydroxy-2,4-pentadienoate + Succinate <=> 2-Hydroxy-6-oxonona-2,4-diene-1,9-dioate + H2O (R02603, EC 3.7.1.14). Catalysed by 2-hydroxy-6-oxonona-2,4-dienedioate hydrolase: E0W69_015415.
2-Carboxy-2,5-dihydro-5-oxofuran-2-acetate => 2-Oxo-2,3-dihydrofuran-5-acetate. 2-Carboxy-2,5-dihydro-5-oxofuran-2-acetate <=> 2-Oxo-2,3-dihydrofuran-5-acetate + CO2 (R03470, EC 4.1.1.44). Catalysed by 4-carboxymuconolactone decarboxylase: E0W69_007015.
Phenol => 4-Hydroxybenzoate. 4-Hydroxybenzoate <=> Phenol + CO2 (R01238, EC 4.1.1.61). Catalysed by flavin prenyltransferase: E0W69_000370.
1-Hydroxymethylnaphthalene => 1-Naphthaldehyde. 1-Hydroxymethylnaphthalene + NAD+ <=> 1-Naphthaldehyde + NADH + H+ (R06917, EC 1.1.1.1). Catalysed by alcohol dehydrogenase, propanol-preferring: adhP (E0W69_000265).
(2-Naphthyl)methanol => 2-Naphthaldehyde. (2-Naphthyl)methanol + NAD+ <=> 2-Naphthaldehyde + NADH + H+ (R06927, EC 1.1.1.1). Catalysed by alcohol dehydrogenase, propanol-preferring: adhP.

This pathway is Degradation of aromatic compounds - Rhizosphaericola mali.
KEGG pathway arac01220
Class: Pathway map
